Pathway: Carbon fixation pathways in prokaryotes - Psychrobacter sp. G
KEGG pathway pso00720
Organism: Psychrobacter sp. G (Prokaryotes > Bacteria > other Gammaproteobacteria > Psychrobacter)
Projected from a reference pathway through KEGG orthologs, so not all of it need apply to this organism.
Class: Metabolism > Energy metabolism

[Phosphate acetyltransferase-acetate kinase pathway, acetyl-CoA => acetate (module M00579, complete in this genome)]
1. Acetyl-CoA <=> Acetyl phosphate. Acetyl-CoA + Orthophosphate <=> CoA + Acetyl phosphate (R00230, EC 2.3.1.8). Catalysed by phosphate acetyltransferase: PSYCG_01305.
2. Acetyl phosphate <=> Acetate. ATP + Acetate <=> ADP + Acetyl phosphate (R00315, EC 2.7.2.1). Catalysed by acetate kinase: PSYCG_01310.

[Reductive citrate cycle (Arnon-Buchanan cycle) (module M00173, partly present)]
1. Acetyl-CoA => Pyruvate. Reaction R01196 or R10866. No gene is listed for this step.
2. Pyruvate => Phosphoenolpyruvate. ATP + Pyruvate + H2O <=> AMP + Phosphoenolpyruvate + Orthophosphate (R00199, EC 2.7.9.2). Catalysed by pyruvate, water dikinase: PSYCG_05415.
3. Phosphoenolpyruvate => Oxaloacetate. Orthophosphate + Oxaloacetate <=> H2O + Phosphoenolpyruvate + CO2 (R00345, EC 4.1.1.31). Catalysed by phosphoenolpyruvate carboxylase: PSYCG_09695.
4. Oxaloacetate => (S)-Malate. (S)-Malate + NAD+ <=> Oxaloacetate + NADH + H+ (R00342, EC 1.1.1.37). Catalysed by malate dehydrogenase: PSYCG_11080.
5. (S)-Malate <=> Fumarate. (S)-Malate <=> Fumarate + H2O (R01082, EC 4.2.1.2). Catalysed by fumarate hydratase, class II: fumC (PSYCG_10320).
6. Fumarate <=> Succinate. Quinone + Succinate <=> Hydroquinone + Fumarate (R02164, EC 1.3.5.1). Catalysed by succinate dehydrogenase flavoprotein subunit: sdhA (PSYCG_00750); succinate dehydrogenase iron-sulfur subunit: sdhB (PSYCG_00755); succinate dehydrogenase cytochrome b subunit: PSYCG_00740; succinate dehydrogenase membrane anchor subunit: PSYCG_00745.
7. Succinate => Succinyl-CoA. ATP + Succinate + CoA <=> ADP + Orthophosphate + Succinyl-CoA (R00405, EC 6.2.1.5). Catalysed by succinyl-CoA synthetase alpha subunit: PSYCG_00780; succinyl-CoA synthetase beta subunit: sucC (PSYCG_00775).
8. Succinyl-CoA => 2-Oxoglutarate. Reaction R01197. No gene is listed for this step.
9. 2-Oxoglutarate => Isocitrate. Isocitrate + NADP+ <=> 2-Oxoglutarate + CO2 + NADPH + H+ (R00267, EC 1.1.1.42). Catalysed by isocitrate dehydrogenase: PSYCG_01820, PSYCG_01825.
10. Isocitrate => cis-Aconitate. Isocitrate <=> cis-Aconitate + H2O (R01900, EC 4.2.1.3). Catalysed by aconitate hydratase 2 / 2-methylisocitrate dehydratase: PSYCG_04240; aconitate hydratase A / 2-methylisocitrate dehydratase: PSYCG_12830.
11. cis-Aconitate => Citrate. Citrate <=> cis-Aconitate + H2O (R01325, EC 4.2.1.3). Catalysed by aconitate hydratase 2 / 2-methylisocitrate dehydratase: PSYCG_04240; aconitate hydratase A / 2-methylisocitrate dehydratase: PSYCG_12830.
12. Citrate => (3S)-Citryl-CoA. Reaction R01322. No gene is listed for this step.
13. (3S)-Citryl-CoA => Oxaloacetate + Acetyl-CoA. Reaction R00354. No gene is listed for this step.

[Further reactions]
  Acetyl-CoA => Malonyl-CoA. ATP + Acetyl-CoA + HCO3- <=> ADP + Orthophosphate + Malonyl-CoA (R00742, EC 6.4.1.2). Catalysed by acetyl-CoA carboxylase, biotin carboxylase subunit: PSYCG_06100; acetyl-CoA carboxylase carboxyl transferase subunit alpha: PSYCG_01075; acetyl-CoA carboxylase carboxyl transferase subunit beta: PSYCG_02625; acetyl-CoA carboxylase biotin carboxyl carrier protein: PSYCG_06105.
  Acetoacetyl-CoA => Acetyl-CoA. 2 Acetyl-CoA <=> CoA + Acetoacetyl-CoA (R00238, EC 2.3.1.9). Catalysed by acetyl-CoA C-acetyltransferase: PSYCG_01625, PSYCG_05585, PSYCG_08070.
  10-Formyltetrahydrofolate => 5,10-Methenyltetrahydrofolate. 5,10-Methenyltetrahydrofolate + H2O <=> 10-Formyltetrahydrofolate + H+ (R01655, EC 3.5.4.9). Catalysed by methylenetetrahydrofolate dehydrogenase (NADP+) / methenyltetrahydrofolate cyclohydrolase: PSYCG_03500.
  5,10-Methenyltetrahydrofolate => 5,10-Methylenetetrahydrofolate. 5,10-Methylenetetrahydrofolate + NADP+ <=> 5,10-Methenyltetrahydrofolate + NADPH (R01220, EC 1.5.1.5). Catalysed by methylenetetrahydrofolate dehydrogenase (NADP+) / methenyltetrahydrofolate cyclohydrolase: PSYCG_03500.
  5,10-Methylenetetrahydrofolate => 5-Methyltetrahydrofolate. 5-Methyltetrahydrofolate + NAD+ <=> 5,10-Methylenetetrahydrofolate + NADH + H+ (R07168, EC 1.5.1.54). Catalysed by methylenetetrahydrofolate reductase (NADH): PSYCG_07590.
  Acetate => Acetyl-CoA. ATP + Acetate + CoA <=> AMP + Diphosphate + Acetyl-CoA (R00235, EC 6.2.1.1). Catalysed by acetyl-CoA synthetase: PSYCG_01240, PSYCG_04700.

[Modules complete in this genome]
  Phosphate acetyltransferase-acetate kinase pathway, acetyl-CoA => acetate (M00579)
